One subsystem of EMBL GEMs Acetivibrio ethanolgignens ACET 33324, a genome-scale metabolic model of Acetivibrio ethanolgignens ACET 33324: 4 reactions and 3 genes.
The model file names no subsystems; reactions are grouped by the subsystem or pathway that their identifiers have in BiGG, VMH, KEGG or MetaCyc, so a group may be only a fragment of its pathway.

1. Imidazole glycerol 3 phosphate synthase, EC 2.4.2.-, 4.1.3.-, 4.3.2.
   L-Glutamine + 5-[(5-phospho-1-deoxyribulos-1-ylamino)methylideneamino]-1-(5-phosphoribosyl)imidazole-4-carboxamide => 5-Amino-1-(5-Phospho-D-ribosyl)imidazole-4-carboxamide + D-erythro-1-(Imidazol-4-yl)glycerol 3-phosphate + L-Glutamate + 2 H+  (cytosol)
   Genes: WP_058352258.1

2. Ornithine transacetylase, EC 2.3.1.35
   N2-Acetyl-L-ornithine + L-Glutamate <=> N-Acetyl-L-glutamate + L Ornithine  (cytosol)

3. Ornithine carbamoyltransferase, EC 2.1.3.3
   Carbamoyl phosphate + L Ornithine <=> L-Citrulline + H+ + Phosphate  (cytosol)
   Genes: WP_058354046.1

4. Phosphoribosyl AMP cyclohydrolase, EC 3.5.4.19
   H+ + H2O + 1-(5-Phosphoribosyl)-AMP => 1-(5-Phosphoribosyl)-5-[(5-phosphoribosylamino)methylideneamino]imidazole-4-carboxamide  (cytosol)
   Genes: WP_083504121.1

Subsystem: Amino acids and related molecules